A KEGG organism pathway
Organism: Burkholderia pseudomallei 1026b (Prokaryotes > Bacteria > Betaproteobacteria > Burkholderia)
The steps and any description are KEGG's general ones. This genome's genes are matched to them by orthology.
Only part of this genome's gene assignments is listed here.

## Reaction sequence 1
1) Pyruvate => (S)-2-Acetolactate. (S)-2-Acetolactate + CO2 <=> 2 Pyruvate (R00226, EC 2.2.1.6). Catalysed by acetolactate synthase I/II/III large subunit: ilvI (BP1026B_I2360), ilvG (BP1026B_I3654), BP1026B_II0462, BP1026B_II0989, BP1026B_II2018; acetolactate synthase I/III small subunit: ilvH (BP1026B_I2359).
2) (S)-2-Acetolactate <=> 3-Hydroxy-3-methyl-2-oxobutanoic acid (R05071, EC 1.1.1.86). Catalysed by ketol-acid reductoisomerase: ilvC (BP1026B_I2358), BP1026B_II0334.
3) 3-Hydroxy-3-methyl-2-oxobutanoic acid <=> (R)-2,3-Dihydroxy-3-methylbutanoate. (R)-2,3-Dihydroxy-3-methylbutanoate + NADP+ <=> 3-Hydroxy-3-methyl-2-oxobutanoic acid + NADPH + H+ (R04440, EC 1.1.1.86). Catalysed by ketol-acid reductoisomerase: ilvC, BP1026B_II0334.
  Alternative to steps 2-3: (S)-2-Acetolactate => (R)-2,3-Dihydroxy-3-methylbutanoate. (R)-2,3-Dihydroxy-3-methylbutanoate + NADP+ <=> (S)-2-Acetolactate + NADPH + H+ (R04439, EC 1.1.1.86). Catalysed by ketol-acid reductoisomerase: ilvC, BP1026B_II0334.
4) (R)-2,3-Dihydroxy-3-methylbutanoate => 3-Methyl-2-oxobutanoic acid. (R)-2,3-Dihydroxy-3-methylbutanoate <=> 3-Methyl-2-oxobutanoic acid + H2O (R04441, EC 4.2.1.9). Catalysed by dihydroxy-acid dehydratase: ilvD (BP1026B_I2572).
5) 3-Methyl-2-oxobutanoic acid => L-Valine. L-Valine + 2-Oxoglutarate <=> 3-Methyl-2-oxobutanoic acid + L-Glutamate (R01214, EC 2.6.1.42). Catalysed by branched-chain amino acid aminotransferase: ilvE (BP1026B_I2757), BP1026B_II1940.
6) New starting compound: 2-Oxobutanoate => (S)-2-Aceto-2-hydroxybutanoate. Pyruvate + 2-Oxobutanoate <=> (S)-2-Aceto-2-hydroxybutanoate + CO2 (R08648, EC 2.2.1.6). Catalysed by acetolactate synthase I/II/III large subunit: ilvI, ilvG, BP1026B_II0462, BP1026B_II0989, BP1026B_II2018; acetolactate synthase I/III small subunit: ilvH.
7) (S)-2-Aceto-2-hydroxybutanoate <=> (R)-3-Hydroxy-3-methyl-2-oxopentanoate (R05069, EC 1.1.1.86). Catalysed by ketol-acid reductoisomerase: ilvC, BP1026B_II0334.
8) (R)-3-Hydroxy-3-methyl-2-oxopentanoate <=> (R)-2,3-Dihydroxy-3-methylpentanoate. (R)-2,3-Dihydroxy-3-methylpentanoate + NADP+ <=> (R)-3-Hydroxy-3-methyl-2-oxopentanoate + NADPH + H+ (R05068, EC 1.1.1.86). Catalysed by ketol-acid reductoisomerase: ilvC, BP1026B_II0334.
9) (R)-2,3-Dihydroxy-3-methylpentanoate => (S)-3-Methyl-2-oxopentanoic acid. (R)-2,3-Dihydroxy-3-methylpentanoate <=> (S)-3-Methyl-2-oxopentanoic acid + H2O (R05070, EC 4.2.1.9). Catalysed by dihydroxy-acid dehydratase: ilvD.
10) (S)-3-Methyl-2-oxopentanoic acid => L-Isoleucine. L-Isoleucine + 2-Oxoglutarate <=> (S)-3-Methyl-2-oxopentanoic acid + L-Glutamate (R02199, EC 2.6.1.42). Catalysed by branched-chain amino acid aminotransferase: ilvE, BP1026B_II1940.

## Reaction sequence 2
1) 3-Methyl-2-oxobutanoic acid + Acetyl-CoA => alpha-Isopropylmalate. alpha-Isopropylmalate + CoA <=> Acetyl-CoA + 3-Methyl-2-oxobutanoic acid + H2O (R01213, EC 2.3.3.13). Catalysed by 2-isopropylmalate synthase: leuA (BP1026B_I2355), BP1026B_I2989.
2) alpha-Isopropylmalate <=> (2R,3S)-3-Isopropylmalate. alpha-Isopropylmalate <=> 2-Isopropylmaleate + H2O (R03968, EC 4.2.1.33). Catalysed by 3-isopropylmalate/(R)-2-methylmalate dehydratase large subunit: leuC (BP1026B_II1826); 3-isopropylmalate/(R)-2-methylmalate dehydratase small subunit: leuD (BP1026B_II1824). Then: (2R,3S)-3-Isopropylmalate <=> 2-Isopropylmaleate + H2O (R04001, EC 4.2.1.33). Catalysed by 3-isopropylmalate/(R)-2-methylmalate dehydratase large subunit: leuC; 3-isopropylmalate/(R)-2-methylmalate dehydratase small subunit: leuD.
3) (2R,3S)-3-Isopropylmalate => 4-Methyl-2-oxopentanoate. (2R,3S)-3-Isopropylmalate + NAD+ <=> (2S)-2-Isopropyl-3-oxosuccinate + NADH + H+ (R04426, EC 1.1.1.85). Catalysed by 3-isopropylmalate dehydrogenase: leuB (BP1026B_II1823). Then: 4-Methyl-2-oxopentanoate + CO2 <=> (2S)-2-Isopropyl-3-oxosuccinate (R01652). Non-enzymatic.

## Reaction sequence 3 (genes listed for only part of it)
1) Pyruvate => (R)-2-Methylmalate. Reaction R07399.
2) (R)-2-Methylmalate => 2-Methylmaleate. (R)-2-Methylmalate <=> 2-Methylmaleate + H2O (R03896, EC 4.2.1.35). Catalysed by 3-isopropylmalate/(R)-2-methylmalate dehydratase large subunit: leuC; 3-isopropylmalate/(R)-2-methylmalate dehydratase small subunit: leuD.
3) 2-Methylmaleate => D-erythro-3-Methylmalate. 2-Methylmaleate + H2O <=> D-erythro-3-Methylmalate (R03898, EC 4.2.1.35). Catalysed by 3-isopropylmalate/(R)-2-methylmalate dehydratase large subunit: leuC; 3-isopropylmalate/(R)-2-methylmalate dehydratase small subunit: leuD.
4) D-erythro-3-Methylmalate => 2-Oxobutanoate. 2-Oxobutanoate + CO2 + NADH + H+ <=> D-erythro-3-Methylmalate + NAD+ (R00994, EC 1.1.1.85). Catalysed by 3-isopropylmalate dehydrogenase: leuB.

## Further reactions
  L-Threonine => 2-Oxobutanoate. L-Threonine <=> 2-Oxobutanoate + Ammonia (R00996, EC 4.3.1.19). Catalysed by threonine dehydratase: BP1026B_I1299, BP1026B_II1360.
  3-Methyl-2-oxobutanoic acid <=> L-Valine. L-Valine + Pyruvate <=> 3-Methyl-2-oxobutanoic acid + L-Alanine (R01215, EC 2.6.1.66). Catalysed by alanine-synthesizing transaminase: BP1026B_I1410.
  L-Leucine <=> 4-Methyl-2-oxopentanoate. L-Leucine + 2-Oxoglutarate <=> 4-Methyl-2-oxopentanoate + L-Glutamate (R01090, EC 2.6.1.42). Catalysed by branched-chain amino acid aminotransferase: ilvE, BP1026B_II1940.

Name of this pathway: Valine, leucine and isoleucine biosynthesis - Burkholderia pseudomallei 1026b
KEGG pathway bpz00290
Class: Metabolism > Amino acid metabolism

## Modules complete in this genome
  Valine/isoleucine biosynthesis, pyruvate => valine / 2-oxobutanoate => isoleucine (M00019)
  Isoleucine biosynthesis, threonine => 2-oxobutanoate => isoleucine (M00570)
  Leucine biosynthesis, 2-oxoisovalerate => 2-oxoisocaproate (M00432)
